Secondary Metabolites: Methylerythritol Phosphate and Polyisoprenoid Biosynthesis (SMP0446124)

Organism: Salmonella enterica subsp. enterica serovar Dublin str. CT02021853
Category: Metabolite Pathway / Metabolic
Propagated by homology from SMP0000974

Description
The biosynthesis of isoprenoids starts with a D-glyceraldehyde 3-phosphate interacting with a hydrogen ion through a 1-deoxyxylulose-5-phosphate synthase resulting in a carbon dioxide and 1-Deoxy-D-xylulose. The latter compound then interacts with a hydrogen ion through a NADPH driven 1-deoxy-D-xylulose 5-phosphate reductoisomerase resulting in a NADP and a 2-C-methyl-D-erythritol 4-phosphate. The latter compound then interacts with a cytidine triphosphate and a hydrogen ion through a 4-diphosphocytidyl-2C-methyl-D-erythritol synthase resulting in a pyrophosphate and a 4-(cytidine 5'-diphospho)-2-C-methyl-D-erythritol. The latter compound is then phosphorylated through an ATP driven 4-diphosphocytidyl-2-C-methylerythritol kinase resulting in a release of an ADP, a hydrogen ion and a 2-phospho-4-(cytidine 5'-diphospho)-2-C-methyl-D-erythritol. The latter compound then interacts with a 2C-methyl-D-erythritol 2,4-cyclodiphosphate synthase resulting in the release of a 2-C-methyl-D-erythritol-2,4-cyclodiphosphate resulting in the release of a cytidine monophosphate and 2-C-methyl-D-erythritol-2,4-cyclodiphosphate. The latter compound then interacts with a reduced flavodoxin through a 1-hydroxy-2-methyl-2-(E)-butenyl 4-diphosphate synthase resulting in the release of a water molecule, a hydrogen ion, an oxidized flavodoxin and a 1-hydroxy-2-methyl-2-(E)-butenyl 4-diphosphate. The compound 1-hydroxy-2-methyl-2-(E)-butenyl 4-diphosphate can interact with an NADPH,a hydrogen ion through a 1-hydroxy-2-methyl-2-(E)-butenyl 4-diphosphate reductase resulting in a NADP, a water molecule and either a Dimethylallylpyrophosphate or a Isopentenyl pyrophosphate. These two last compounds can be are isomers that can be produced through a isopentenyl diphosphate isomerase. Dimethylallylpyrophosphate interacts with the isopentenyl pyrophosphate through a geranyl diphosphate synthase / farnesyl diphosphate synthase resulting in a pyrophosphate and a geranyl--PP. The latter compound interacts with a Isopentenyl pyrophosphate through a geranyl diphosphate synthase / farnesyl diphosphate synthase resulting in the release of a pyrophosphate and a farnesyl pyrophosphate. The latter compound interacts with isopentenyl pyrophosphate either through a undecaprenyl diphosphate synthase resulting in a release of a pyrophosphate and a di-trans,octa-cis-undecaprenyl diphosphate or through a octaprenyl diphosphate synthase resulting in a pyrophosphate and an octaprenyl diphosphate